One subsystem of Path2Models BMID000000140361, a genome-scale metabolic model of Leptospira interrogans serogroup Icterohaemorrhagiae serovar copenhageni (strain Fiocruz L1-130): 25 reactions and 23 genes.
The model assigns no subsystems; reactions are grouped by the KEGG pathway of their KEGG reaction, so a group may be only a fragment of its pathway. Arrows are two-way because the pipeline did not curate directions.

1. R03898, EC 4.2.1.35
   H2O + citraconate(2-) <=> D-erythro-3-methylmalate(2-)  (intracellular)
   Genes: leuD [LIC11821] or leuC [LIC11822]

2. (2R,3S)-3-methylmalate:NAD+ oxidoreductase, EC 1.1.1.85, 1.1.1.n5
   NADH(2-) + CO(2) + 2-oxobutanoate <=> D-erythro-3-methylmalate(2-) + NAD(+)  (intracellular)
   Genes: leuB [LIC11768]

3. 3-Isopropylmalate:NAD+ oxidoreductase, EC 1.1.1.85
   H(+) + NADH(2-) + (2S)-2-isopropyl-3-oxosuccinate(2-) <=> NAD(+) + (2R,3S)-3-isopropylmalate(2-)  (intracellular)
   Genes: leuB [LIC11768]

4. 3-Isopropylmalate hydro-lyase, EC 4.2.1.33
   (2R,3S)-3-isopropylmalate(2-) <=> 2-isopropylmaleate(2-) + H2O  (intracellular)
   Genes: leuD [LIC11821] or leuC [LIC11822] or MetaCyc_GHQI_1817_MONOMER or MetaCyc_GHQI_1818_MONOMER

5. 2-Isopropylmalate hydro-lyase, EC 4.2.1.33
   (2S)-2-isopropylmalate(2-) <=> 2-isopropylmaleate(2-) + H2O  (intracellular)
   Genes: leuD [LIC11821] or leuC [LIC11822] or MetaCyc_GHQI_1818_MONOMER

6. L-leucine:NAD+ oxidoreductase (deaminating), EC 1.4.1.9
   H(+) + NADH(2-) + NH4(+) + 4-methyl-2-oxopentanoate <=> L-leucine zwitterion + H2O + NAD(+)  (intracellular)
   Genes: LIC_RS17970 [LIC13496]

7. L-Leucine:2-oxoglutarate aminotransferase, EC 2.6.1.42, 2.6.1.6, 2.6.1.67
   4-methyl-2-oxopentanoate + L-glutamate <=> L-leucine zwitterion + 2-oxoglutarate  (intracellular)
   Genes: LIC_RS17970 [LIC13496] or MetaCyc_GHQI_3485_MONOMER

8. L-Valine:2-oxoglutarate aminotransferase, EC 2.6.1.42, 2.6.1.6
   3-methyl-2-oxobutanoate + L-glutamate <=> L-valine zwitterion + 2-oxoglutarate  (intracellular)
   Genes: LIC_RS17970 [LIC13496] or LIC_RS00765 [LIC10150] or MetaCyc_GHQI_3485_MONOMER

9. L-Isoleucine:2-oxoglutarate aminotransferase, EC 2.6.1.42, 2.6.1.67
   2-oxoglutarate + L-isoleucine zwitterion <=> (S)-3-methyl-2-oxovalerate + L-glutamate  (intracellular)
   Genes: LIC_RS17970 [LIC13496] or MetaCyc_GHQI_3485_MONOMER

10. (R)-2,3-Dihydroxy-3-methylpentanoate hydro-lyase, EC 4.2.1.9
   H2O + (S)-3-methyl-2-oxovalerate <=> (2R,3R)-2,3-dihydroxy-3-methylpentanoate  (intracellular)
   Genes: ilvD [LIC11101] or MetaCyc_GHQI_1100_MONOMER

11. (R)-2,3-Dihydroxy-3-methylpentanoate:NADP+ oxidoreductase (isomerizing), EC 1.1.1.86
   H(+) + (R)-3-hydroxy-3-methyl-2-oxopentanoate + NADPH <=> (2R,3R)-2,3-dihydroxy-3-methylpentanoate + NADP(+)  (intracellular)
   Genes: ilvC [LIC13393]

12. (R)-2,3-Dihydroxy-3-methylbutanoate:NADP+ oxidoreductase (isomerizing), EC 1.1.1.86
   H(+) + 3-hydroxy-3-methyl-2-oxobutanoate + NADPH <=> NADP(+) + 2,3-dihydroxy-3-methylbutanoate  (intracellular)
   Genes: ilvC [LIC13393]

13. 2,3-Dihydroxy-3-methylbutanoate hydro-lyase, EC 4.2.1.9
   2,3-dihydroxy-3-methylbutanoate <=> H2O + 3-methyl-2-oxobutanoate  (intracellular)
   Genes: ilvD [LIC11101] or MetaCyc_GHQI_1100_MONOMER

14. acetyl-CoA:3-methyl-2-oxobutanoate C-acetyltransferase (thioester-hydrolysing, carboxymethyl-forming), EC 2.3.3.13, 4.1.3.12
   H2O + acetyl-CoA(4-) + 3-methyl-2-oxobutanoate <=> H(+) + CoA + (2S)-2-isopropylmalate(2-)  (intracellular)
   Genes: leuA2 [LIC10409] or LIC_RS08810 [LIC11726] or MetaCyc_GHQI_408_MONOMER or MetaCyc_GHQI_1594_MONOMER or MetaCyc_GHQI_1720_MONOMER

15. L-Valine:pyruvate aminotransferase, EC 2.6.1.66
   3-methyl-2-oxobutanoate + L-alanine zwitterion <=> L-valine zwitterion + pyruvate  (intracellular)
   Genes: LIC_RS00765 [LIC10150] or LIC_RS17970 [LIC13496] or MetaCyc_GHQI_149_MONOMER

16. R07399, EC 2.3.1.182
   H2O + acetyl-CoA(4-) + pyruvate <=> H(+) + CoA + D-citramalate(2-)  (intracellular)
   Genes: cimA [LIC11597] or MetaCyc_GHQI_1720_MONOMER

17. (R)-2-Methylmalate hydro-lyase, EC 4.2.1.35
   H2O + citraconate(2-) <=> D-citramalate(2-)  (intracellular)
   Genes: leuD [LIC11821] or leuC [LIC11822] or MetaCyc_GHQI_1818_MONOMER

18. pyruvate:2-oxobutanoate acetaldehydetransferase (decarboxylating), EC 2.2.1.6, 4.1.3.18
   H(+) + 2-oxobutanoate + pyruvate <=> (S)-2-hydroxy-2-ethyl-3-oxobutanoate + CO(2)  (intracellular)
   Genes: ilvB [LIC11409] or ilvN [LIC11410] or ilvB [LIC12764] or MetaCyc_GHQI_1407_MONOMER or MetaCyc_GHQI_1408_MONOMER or MetaCyc_GHQI_2756_MONOMER

19. (S)-2-Aceto-2-hydroxybutanoate:NADP+ oxidoreductase (isomerizing), EC 1.1.1.86, 5.4.99.3
   (S)-2-hydroxy-2-ethyl-3-oxobutanoate <=> (R)-3-hydroxy-3-methyl-2-oxopentanoate  (intracellular)
   Genes: ilvC [LIC13393]

20. pyruvate:pyruvate acetaldehydetransferase (decarboxylating), EC 2.2.1.6, 4.1.3.18
   H(+) + 2 pyruvate <=> CO(2) + 2-acetyllactate  (intracellular)
   Genes: ilvB [LIC11409] or ilvN [LIC11410] or ilvB [LIC12764] or MetaCyc_GHQI_1407_MONOMER or MetaCyc_GHQI_1408_MONOMER or MetaCyc_GHQI_2756_MONOMER

21. 2-Acetolactate methylmutase, EC 1.1.1.86, 5.4.99.3
   3-hydroxy-3-methyl-2-oxobutanoate <=> 2-acetyllactate  (intracellular)
   Genes: ilvC [LIC13393]

22. R01652, EC 1.1.1.85
   H(+) + (2S)-2-isopropyl-3-oxosuccinate(2-) <=> CO(2) + 4-methyl-2-oxopentanoate  (intracellular)
   Genes: leuB [LIC11768]

23. L-Valine:NAD+ oxidoreductase(deaminating), EC 1.4.1.23, 1.4.1.9
   H(+) + NADH(2-) + NH4(+) + 3-methyl-2-oxobutanoate <=> L-valine zwitterion + H2O + NAD(+)  (intracellular)
   Genes: LIC_RS00765 [LIC10150] or LIC_RS17970 [LIC13496]

24. L-Isoleucine:NAD+ oxidoreductase(deaminating), EC 1.4.1.9
   H2O + L-isoleucine zwitterion + NAD(+) <=> H(+) + NADH(2-) + NH4(+) + (S)-3-methyl-2-oxovalerate  (intracellular)
   Genes: LIC_RS17970 [LIC13496]

25. L-threonine ammonia-lyase (2-oxobutanoate-forming), EC 4.3.1.19
   NH4(+) + 2-oxobutanoate <=> L-threonine zwitterion  (intracellular)

Subsystem: Valine, leucine and isoleucine biosynthesis